Path2Models BMID000000142628: Cyanoamino acid metabolism
Organism: Helicobacter pylori 83
6 reactions and 4 genes.
The model assigns no subsystems; reactions are grouped by the KEGG pathway of their KEGG reaction, so a group may be only a fragment of its pathway. Arrows are two-way because the pipeline did not curate directions.

- (6R)-5,10-methylenetetrahydrofolate + H2O + glycine ⇌ L-serine + (6S)-5,6,7,8-tetrahydrofolate in the intracellular. 5,10-Methylenetetrahydrofolate:glycine hydroxymethyltransferase (EC 2.1.2.1), encoded by HMPREF0462_0238.
- H2O + gamma-Glutamyl-beta-cyanoalanine ⇌ H(+) + 3-cyano-L-alaninate + L-glutamate in the intracellular. (5-Glutamyl)-peptide:amino-acid 5-glutamyltransferase (EC 2.3.2.2), encoded by HMPREF0462_1129.
- H2O + gamma-glutamyl-beta-aminopropiononitrile ⇌ β-aminopropionitrile + L-glutamate in the intracellular. gamma-Glutamyl-beta-aminopropiononitrile amidohydrolase (EC 2.3.2.2), encoded by HMPREF0462_1129.
- formamide + H2O ⇌ NH4(+) + formate in the intracellular. Formamide amidohydrolase (EC 3.5.1.49), encoded by HMPREF0462_1252.
- NH4(+) + L-aspartate(1-) ⇌ L-asparagine zwitterion + H2O in the intracellular. L-Asparagine amidohydrolase (EC 3.5.1.1, 3.5.1.38, 3.5.5.4), encoded by HMPREF0462_0689.
- H(+) + diphosphate(3-) + AMP + L-asparagine zwitterion ⇌ NH4(+) + ATP + L-aspartate(1-) in the intracellular. L-aspartate:ammonia ligase (AMP-forming) (EC 6.3.1.1, 6.3.5.4), encoded by HMPREF0462_0689.

Genes: HMPREF0462_0689, HMPREF0462_0238, HMPREF0462_1129, HMPREF0462_1252